One subsystem of Gut microbiome atlas model msp_1747, a genome-scale metabolic model of Faecalicatena fissicatena (metagenomic species pangenome msp_1747): 16 reactions.
The model file names no subsystems; reactions are grouped by the subsystem or pathway that their identifiers have in BiGG, VMH, KEGG or MetaCyc, so a group may be only a fragment of its pathway.

1. L-Serine hydro-lyase (adding indoleglycerol-phosphate), EC 4.2.1.20
   L-Serine + indol -> H2O + L-Tryptophan  (cytosol)

2. L-Arogenate hydro-lyase (decarboxylating), EC 4.2.1.51, 4.2.1.91
   H+ + Pretyrosine -> H2O + CO2 + L-Phenylalanine  (cytosol)

3. Phosphoenolpyruvate:D-erythrose-4-phosphate, EC 2.5.1.54, 4.1.2.15
   H2O + Phosphoenolpyruvate + D-Erythrose4-phosphate -> Phosphate + H+ + DAHP  (cytosol)

4. 2-Dehydro-3-deoxy-D-arabino-heptonate 7-phosphate phosphate-lyase, EC 4.2.3.4, 4.6.1.3
   DAHP -> Phosphate + H+ + 5-Dehydroquinate  (cytosol)

5. 3-Dehydroquinate hydro-lyase, EC 4.2.1.10
   5-Dehydroquinate -> H2O + 3-Dehydroshikimate  (cytosol)

6. (1S,2R)-1-C-(indol-3-yl)glycerol 3-phosphate, EC 4.1.2.8, 4.2.1.20
   Glyceraldehyde3-phosphate + indol -> Indoleglycerol phosphate  (cytosol)

7. ATP:shikimate 3-phosphotransferase, EC 2.7.1.71
   ATP + Shikimate -> ADP + 3-phosphoshikimate  (cytosol)

8. Phosphoenolpyruvate:3-phosphoshikimate, EC 2.5.1.19
   Phosphoenolpyruvate + 3-phosphoshikimate <-> Phosphate + H+ + 5-O--1-Carboxyvinyl-3-phosphoshikimate  (cytosol)

9. 5-O-(1-Carboxyvinyl)-3-phosphoshikimate phosphate-lyase, EC 4.2.3.5
   5-O--1-Carboxyvinyl-3-phosphoshikimate -> Phosphate + H+ + Chorismate  (cytosol)

10. Chorismate pyruvate-lyase (amino-accepting), EC 4.1.3.27
   NH3 + Chorismate -> H2O + Pyruvate + H+ + Anthranilate  (cytosol)

11. Chorismate pyruvate-lyase (amino-accepting), EC 4.1.3.27
   L-Glutamine + Chorismate -> Pyruvate + L-Glutamate + H+ + Anthranilate  (cytosol)

12. Chorismate pyruvatemutase, EC 5.4.99.5
   Chorismate -> Prephenate  (cytosol)

13. Prephenate hydro-lyase (decarboxylating), EC 4.2.1.51, 4.2.1.91
   H+ + Prephenate -> H2O + CO2 + Phenylpyruvate  (cytosol)

14. Prephenate:NAD+ oxidoreductase(decarboxylating), EC 1.3.1.12, 1.3.1.43, 1.3.1.52
   NAD + Prephenate -> NADH + CO2 + p-hydroxyphenylpyruvate  (cytosol)

15. N-(5-Phospho-beta-D-ribosyl)anthranilate ketol-isomerase, EC 5.3.1.24
   N-5-phosphoribosyl-anthranilate <-> 1-(2-carboxyphenylamino)-1-deoxyribulose 5-phosphate  (cytosol)

16. 1-(2-Carboxyphenylamino)-1-deoxy-D-ribulose-5-phosphate, EC 4.1.1.48
   H+ + 1-(2-carboxyphenylamino)-1-deoxyribulose 5-phosphate -> H2O + CO2 + Indoleglycerol phosphate  (cytosol)

Subsystem: Phenylalanine, tyrosine and tryptophan biosynthesis